One subsystem of AGORA2 Escherichia coli KTE112, a genome-scale metabolic model of Escherichia coli KTE112, version 2.01: 33 reactions and 43 genes.

1. 5-dehydro-D-gluconate reductase, EC 1.1.1.69
   5-Dehydro-D-gluconate + H+ + NADPH <-> D-gluconate + NADP+  (cytosol)
   Genes: WIC_RS01740 or WP_000998695.1

2. Gluconate dehydratase, EC 4.2.1.39
   D-gluconate -> 2-Dehydro-3-deoxy-D-gluconate + H2O  (cytosol)
   Genes: WP_001626028.1

3. gluconokinase, EC 2.7.1.12
   ATP + D-gluconate -> 6-Phospho-D-gluconate + ADP + H+  (cytosol)
   Genes: (WIC_RS06155 or WIC_RS01730 or WP_000108330.1) or (WIC_RS06155 or WIC_RS01730 or WP_000108330.1)

4. 6-phosphogluconate dehydratase, EC 4.2.1.12
   6-Phospho-D-gluconate -> 2-Dehydro-3-deoxy-D-gluconate 6-phosphate + H2O  (cytosol)
   Genes: 1169376.3.2182_2.peg

5. 2-dehydro-3-deoxy-phosphogluconate aldolase, EC 4.1.2.14
   2-Dehydro-3-deoxy-D-gluconate 6-phosphate -> Glyceraldehyde 3-phosphate + Pyruvate  (cytosol)

6. 2-Deoxy-D-ribose-5-phosphate acetaldehyde-lyase, EC 4.1.2.4
   2-deoxy-D-ribose 5-phosphate(2-) <-> Acetaldehyde + Glyceraldehyde 3-phosphate  (cytosol)
   Genes: WIC_RS01070

7. Transaldolase, EC 2.2.1.2
   Glyceraldehyde 3-phosphate + Sedoheptulose 7-phosphate <-> D-Erythrose 4-phosphate + D-Fructose 6-phosphate  (cytosol)
   Genes: 1169376.3.2889_41.peg or 1169376.3.43_41.peg or 1169376.3.922_41.peg

8. Sedoheptulose 1,7-bisphosphate D-glyceraldehyde-3-phosphate-lyase, EC 4.1.2.13
   Sedoheptulose 1,7-bisphosphate <-> Dihydroxyacetone phosphate + D-Erythrose 4-phosphate  (cytosol)
   Genes: WIC_RS08745 or WIC_RS12855 or WP_000440775.1

9. Transketolase, EC 2.2.1.1
   D-Erythrose 4-phosphate + D-xylulose 5-phosphate(2-) <-> D-Fructose 6-phosphate + Glyceraldehyde 3-phosphate  (cytosol)
   Genes: 1169376.3.2890_42.peg or 1169376.3.3400_42.peg

10. D-xylulose-5-phosphate:thiamin diphosphate glycolaldehydetransferase
   H+ + Thiamine diphosphate + D-xylulose 5-phosphate(2-) <-> alpha,beta-Dihydroxyethyl-ThDP + Glyceraldehyde 3-phosphate  (cytosol)
   Genes: WP_001624731.1

11. Transketolase, EC 2.2.1.1
   alpha-D-Ribose 5-phosphate + D-xylulose 5-phosphate(2-) <-> Glyceraldehyde 3-phosphate + Sedoheptulose 7-phosphate  (cytosol)
   Genes: 1169376.3.2890_42.peg or 1169376.3.3400_42.peg

12. ATPSedoheptulose 7-phosphate 1-phosphotransferase, EC 2.7.1.11
   ATP + Sedoheptulose 7-phosphate -> ADP + H+ + Sedoheptulose 1,7-bisphosphate  (cytosol)
   Genes: WIC_RS03590

13. Phosphogluconate Dehydrogenase, EC 1.1.1.351, 1.1.1.44
   6-Phospho-D-gluconate + NADP+ -> CO2 + NADPH + D-ribulose 5-phosphate(2-)  (cytosol)
   Genes: 1169376.3.2414_18.peg

14. Ribulose 5-Phosphate 3-Epimerase, EC 5.1.3.1
   D-ribulose 5-phosphate(2-) <-> D-xylulose 5-phosphate(2-)  (cytosol)
   Genes: WP_000816280.1 or WIC_RS06430

15. Ribose-5-Phosphate Isomerase, EC 5.3.1.6
   alpha-D-Ribose 5-phosphate <-> D-ribulose 5-phosphate(2-)  (cytosol)

16. Deoxyribokinase, EC 2.7.1.15
   ATP + 2-deoxy-D-ribose -> 2-deoxy-D-ribose 5-phosphate(2-) + ADP + H+  (cytosol)
   Genes: WP_001300603.1 or WIC_RS04375 or WP_000621647.1

17. 2-Deoxy-D-Ribose 1-Phosphate 1, 5-Phosphomutase Ec:5.4.2.7
   2-Deoxy-D-ribose 1-phosphate <-> 2-deoxy-D-ribose 5-phosphate(2-)  (cytosol)
   Genes: (WP_001626087.1 or WP_000816471.1 or WIC_RS01060) or WIC_RS02315

18. beta-D-Glucose-6-phosphateNADP+ 1-oxoreductase, EC 1.1.1.49
   beta-D-glucose 6-phosphate + NADP+ <-> 6-phospho-D-glucono-1,5-lactone + H+ + NADPH  (cytosol)
   Genes: 1169376.3.2183_46.peg

19. 6-Phosphogluconolactonase, EC 3.1.1.31
   6-phospho-D-glucono-1,5-lactone + H2O -> 6-Phospho-D-gluconate + H+  (cytosol)
   Genes: 1169376.3.862_32.peg

20. glucose 6-phosphate dehydrogenase
   D-Glucose 6-phosphate + NADP+ -> 6-phospho-D-glucono-1,5-lactone + H+ + NADPH  (cytosol)
   Genes: 1169376.3.2183_46.peg

21. Glucose dehydrogenase (ubiquinone-8 as acceptor), periplasmatic
   D-glucose [periplasm] + H2O [periplasm] + Ubiquinone-8 [cytosol] -> D-gluconate [periplasm] + H+ [periplasm] + Ubiquinol-8 [cytosol]

22. D-glucose:ubiquinone oxidoreductase
   D-glucose + Ubiquinone-8 -> Gluconolactone + Ubiquinol-8  (cytosol)
   Genes: WP_001624564.1

23. beta-D-Glucose:quinone 1-oxoreductase (menaquinone)
   beta D-glucose + Menaquinone 8 <-> Gluconolactone + Menaquinol 8  (cytosol)
   Genes: 1169376.3.161_17.peg

24. beta-D-Glucose:quinone 1-oxoreductase (ubiquinone), irreversible
   beta D-glucose + Ubiquinone-8 -> Gluconolactone + Ubiquinol-8  (cytosol)
   Genes: 1169376.3.161_17.peg

25. ATP:Sedoheptulose 1-Phosphotransferase, EC 2.7.1.3
   Sedoheptulose + ATP <-> Sedoheptulose 1-phosphate + ADP + H+  (cytosol)
   Genes: WIC_RS03290

26. L-idonate 5-dehydrogenase, EC 1.1.1.264
   5-Dehydro-D-gluconate + H+ + NADH <-> L-Idonate + NAD+  (cytosol)
   Genes: (WP_001197411.1 or WIC_RS01735) or (WP_001197411.1 or WIC_RS01735)

27. L-indonate 5-dehydrogenase (NADP), EC 1.1.1.264
   5-Dehydro-D-gluconate + H+ + NADPH -> L-Idonate + NADP+  (cytosol)
   Genes: (WP_001197411.1 or WIC_RS01735) or (WP_001197411.1 or WIC_RS01735)

28. Phosphopentomutase, EC 5.4.2.-, 5.4.2.2, 5.4.2.7
   alpha-D-Ribose 1-phosphate <-> alpha-D-Ribose 5-phosphate  (cytosol)
   Genes: (WP_001626087.1 or WIC_RS01060 or WP_000816471.1) or WIC_RS02315

29. Phosphoribosylpyrophosphate Synthetase, EC 2.7.6.1
   ATP + alpha-D-Ribose 5-phosphate <-> AMP + H+ + 5-Phospho-alpha-D-ribose 1-diphosphate  (cytosol)
   Genes: WIC_RS17990 or WP_001298109.1

30. Ribokinase, EC 2.7.1.15
   ATP + D-ribose -> ADP + H+ + alpha-D-Ribose 5-phosphate  (cytosol)
   Genes: WIC_RS04375 or WP_000621647.1 or WP_001300603.1

31. D-Ribulokinase, EC 2.7.1.47
   ATP + D-ribulose -> ADP + H+ + D-ribulose 5-phosphate(2-)  (cytosol)
   Genes: (WIC_RS24180 or WP_000951776.1) or (WIC_RS12820 or WP_001625468.1)

32. L-ribulokinase (L-ribulose), EC 2.7.1.16
   ATP + L-Ribulose -> ADP + H+ + L-Ribulose 5-phosphate  (cytosol)
   Genes: WP_000951776.1 or WIC_RS24180

33. Xylulokinase, EC 2.7.1.17
   ATP + D-xylulose -> ADP + H+ + D-xylulose 5-phosphate(2-)  (cytosol)
   Genes: WIC_RS05320 or WP_001626152.1

Genes: WIC_RS01740, WP_000998695.1, WP_001300603.1, WIC_RS04375, WP_000621647.1, WIC_RS01070, 1169376.3.2182_2.peg, WIC_RS08745, WIC_RS12855, WP_000440775.1, 1169376.3.2183_46.peg, WP_001626028.1, WP_001624564.1, 1169376.3.2414_18.peg, WIC_RS06155, WIC_RS01730, WP_000108330.1, 1169376.3.161_17.peg, WIC_RS03290, WP_001197411.1, WIC_RS01735, WIC_RS03590, 1169376.3.862_32.peg, WP_001626087.1, WIC_RS01060, WP_000816471.1, WIC_RS02315, WIC_RS17990, WP_001298109.1, WIC_RS24180, WP_000951776.1, WIC_RS12820, WP_001625468.1, WP_000816280.1, WIC_RS06430, 1169376.3.2889_41.peg, 1169376.3.43_41.peg, 1169376.3.922_41.peg, WP_001624731.1, 1169376.3.2890_42.peg, 1169376.3.3400_42.peg, WIC_RS05320, WP_001626152.1

Subsystem: Pentose phosphate pathway